Path2Models BMID000000141905: Nicotinate and nicotinamide metabolism
Organism: Halorhodospira halophila (strain DSM 244 / SL1)
20 reactions and 26 genes.
The model assigns no subsystems; reactions are grouped by the KEGG pathway of their KEGG reaction, so a group may be only a fragment of its pathway. Arrows are two-way because the pipeline did not curate directions.

reaction | equation | compartment | EC | gene rule | PMID
MNXR55085_i: L-aspartate:oxygen oxidoreductase | H(+) + hydrogen peroxide + Iminoaspartate ⇌ dioxygen + L-aspartate(1-) | intracellular | 1.4.3.16 | Hhal_0041 or MetaCyc_GI3I_43_MONOMER | -
MNXR60407_i: L-aspartate:NADP+ oxidoreductase (deaminating) | H(+) + H(+) + Iminoaspartate + NADPH ⇌ L-aspartate(1-) + NADP(+) | intracellular | 1.4.1.21 | Hhal_0041 | -
MNXR55081_i: L-aspartate:NAD+ oxidoreductase (deaminating) | H(+) + H(+) + NADH(2-) + Iminoaspartate ⇌ L-aspartate(1-) + NAD(+) | intracellular | 1.4.1.21 | Hhal_0041 | -
MNXR33034_i: Deamido-NAD+:L-glutamine amido-ligase (AMP-forming) | H2O + ATP + deamido-NAD(2-) + L-glutamine zwitterion ⇌ H(+) + diphosphate(3-) + AMP + NAD(+) + L-glutamate | intracellular | 6.3.1.5, 6.3.5.1 | Hhal_2238 or MetaCyc_GI3I_2291_MONOMER | -
MNXR3827_i: ATP:nicotinamide-nucleotide adenylyltransferase | H(+) + ATP + beta-nicotinamide D-ribonucleotide ⇌ diphosphate(3-) + NAD(+) | intracellular | 2.7.7.1, 2.7.7.18 | Hhal_2141 | -
MNXR3759_i: ATP:NAD+ 2'-phosphotransferase | H(+) + NADP(+) + ADP ⇌ ATP + NAD(+) | intracellular | 2.7.1.23 | Hhal_1479 or Hhal_2274 or Hhal_2275 or Hhal_2276 or MetaCyc_GI3I_1518_MONOMER | -
MNXR3771_i: NADPH:NAD+ oxidoreductase | NADPH + NAD(+) ⇌ NADH(2-) + NADP(+) | intracellular | 1.6.1.1, 1.6.1.2 | Hhal_2274 or Hhal_2275 or Hhal_2276 or Hhal_1479 or MetaCyc_GI3I_2327_MONOMER or MetaCyc_GI3I_2328_MONOMER or MetaCyc_GI3I_2329_MONOMER | -
MNXR3767_i: NADP+ 2'-phosphohydrolase | H2O + NADP(+) ⇌ NAD(+) + phosphate | intracellular | 3.1.3.- | - | -
MNXR3769_i: deamido-NAD+:ammonia ligase (AMP-forming) | H(+) + diphosphate(3-) + AMP + NAD(+) ⇌ NH4(+) + ATP + deamido-NAD(2-) | intracellular | 6.3.1.5, 6.3.5.1 | Hhal_2238 or MetaCyc_GI3I_2291_MONOMER | -
MNXR3836_i: ATP:nicotinamide-nucleotide adenylyltransferase | H(+) + nicotinate beta-D-ribonucleotide + ATP ⇌ diphosphate(3-) + deamido-NAD(2-) | intracellular | 2.7.7.1, 2.7.7.18 | Hhal_2141 or MetaCyc_GI3I_2192_MONOMER | -
MNXR55770_i: Nicotinate-nucleotide:pyrophosphate phosphoribosyltransferase (carboxylating) | 2 H(+) + 5-phosphoribosyl diphosphate + quinolinate(2-) ⇌ diphosphate(3-) + CO(2) + nicotinate beta-D-ribonucleotide | intracellular | 2.4.2.19 | Hhal_2042 or MetaCyc_GI3I_2091_MONOMER | -
MNXR3870_i: Nicotinate D-ribonucleotide phosphohydrolase | nicotinate beta-D-ribonucleotide + H2O ⇌ beta-D-ribosylnicotinate + phosphate | intracellular | 3.1.3.5 | Hhal_1431 | -
MNXR55749_i: Nicotinate D-ribonucleotide:diphosphate phosphoribosyltransferase | H(+) + nicotinate + 5-phosphoribosyl diphosphate ⇌ diphosphate(3-) + nicotinate beta-D-ribonucleotide | intracellular | 2.4.2.11 | Hhal_1780 or MetaCyc_GI3I_1826_MONOMER | -
MNXR3828_i: Nicotinamide-D-ribonucleotide amidohydrolase | H2O + beta-nicotinamide D-ribonucleotide ⇌ NH4(+) + nicotinate beta-D-ribonucleotide | intracellular | 3.5.1.42 | MetaCyc_GI3I_1699_MONOMER | -
MNXR3835_i: Nicotinamide amidohydrolase | H2O + nicotinamide ⇌ NH4(+) + nicotinate | intracellular | 3.5.1.19 | Hhal_1744 or MetaCyc_GI3I_2024_MONOMER or MetaCyc_GI3I_1788_MONOMER | -
MNXR3745_i: NAD+ phosphohydrolase | H2O + NAD(+) ⇌ 2 H(+) + AMP + beta-nicotinamide D-ribonucleotide | intracellular | 3.6.1.22, 3.6.1.9, 6.5.1.2 | MetaCyc_GI3I_1152_MONOMER | -
MNXR15016_i: Nicotinamide ribonucleotide phosphohydrolase | H2O + beta-nicotinamide D-ribonucleotide ⇌ beta-nicotinamide D-riboside + phosphate | intracellular | 3.1.3.5 | Hhal_1431 | -
MNXR55768_i: Nicotinamide D-ribonucleotide phosphoribohydrolase | H2O + beta-nicotinamide D-ribonucleotide ⇌ H(+) + nicotinamide + D-ribose 5-phosphate | intracellular | 3.2.2.14 | - | -
MNXR3760_i: NAD nucleosidase, mitochondrial | H2O + NAD(+) ⇌ H(+) + nicotinamide + ADP-D-ribose | intracellular | 3.2.2.5, 3.2.2.6, 3.5.1.- | - | -
MNXR55871_i: glycerone phosphate:iminosuccinate alkyltransferase (cyclizing) | Iminoaspartate + glycerone phosphate ⇌ 2 H2O + quinolinate(2-) + phosphate | intracellular | 2.5.1.72 | Hhal_0256 or MetaCyc_GI3I_262_MONOMER | -